Nitrogen metabolism in Toxoplasma gondii ME49
Subsystem of model_Tgondii_diamond (BioSystemsUM/merlinv4_paper), a genome-scale metabolic model of Toxoplasma gondii ME49. It holds 6 reactions and 6 genes.

reaction | equation | compartment | EC | gene rule | PMID
Nitrite + NAD+ + H2O <=> Nitrate + NADH + H+ | H2O + NAD+ + Nitrite <=> H+ + NADH + Nitrate | inside | 1.7.1.1, 1.7.1.2 | TGME49_276110 | -
L-Glutamate + NAD+ + H2O <=> 2-Oxoglutarate + Ammonia + NADH + H+ | L-Glutamate + H2O + NAD+ <=> H+ + Ammonia + NADH + 2-Oxoglutarate | inside | 1.4.1.2, 1.4.1.3, 1.4.1.14 | TGME49_249390 | -
L-Glutamate + NADP+ + H2O <=> 2-Oxoglutarate + Ammonia + NADPH + H+ | L-Glutamate + H2O + NADP+ <=> H+ + Ammonia + NADPH + 2-Oxoglutarate | inside | 1.4.1.4, 1.4.1.3, 1.4.1.13 | TGME49_293180 | -
HCO3- + H+ <=> CO2 + H2O | H+ + HCO3- <=> H2O + CO2 | inside | 4.2.1.1 | TGME49_297070 or TGME49_259950 | -
Carbamate <=> Ammonia + CO2 | Carbamate <=> Ammonia + CO2 | inside | 4.2.1.104, 3.5.1.110 | - | -
ATP + L-Glutamate + Ammonia <=> ADP + Orthophosphate + L-Glutamine | L-Glutamate + Ammonia + ATP <=> ADP + Orthophosphate + L-Glutamine | inside | 6.3.1.2 | TGME49_273490 | -

Genes: TGME49_276110, TGME49_249390, TGME49_297070, TGME49_259950, TGME49_293180, TGME49_273490